One carbon pool by folate in an organism or community that the file does not name
Subsystem of SRR9220271.asm1 (Gibbons-Lab/2021_microbiome_course_data), a genome-scale metabolic model of an organism or community that the file does not name. It holds 3 reactions and 2 genes.
The model file names no subsystems; reactions are grouped by the subsystem or pathway that their identifiers have in BiGG, VMH, KEGG or MetaCyc, so a group may be only a fragment of its pathway.

1. Dihydrofolate reductase (NAD+), EC 1.5.1.3
   7,8-Dihydrofolate + H+ + NADH -> NAD+ + 5,6,7,8-Tetrahydrofolate  (cytosol)
   Genes: k141_36_106

2. Glycine cleavage complex, EC 2.1.2.10
   S Aminomethyldihydrolipoylprotein CH6NS2X + 5,6,7,8-Tetrahydrofolate -> Dihydrolipolprotein H2S2X + 5,10-Methylenetetrahydrofolate + Ammonium  (cytosol)

3. FGFT_1
   N1-(5-Phospho-D-ribosyl)glycinamide + H2O + 5,10-Methenyltetrahydrofolate -> N2-Formyl-N1-(5-phospho-D-ribosyl)glycinamide + 2 H+ + 5,6,7,8-Tetrahydrofolate  (cytosol)
   Genes: k141_51_40

Genes: k141_36_106, k141_51_40